One subsystem of AGORA2 Bacillus thuringiensis serovar chinensis CT 43, a genome-scale metabolic model of Bacillus thuringiensis serovar chinensis CT 43, version 2.01: 12 reactions and 27 genes.

1. 3-deoxy-D-arabino-heptulosonate 7-phosphate synthetase, EC 4.1.2.15
   D-Erythrose 4-phosphate + H2O + Phosphoenolpyruvate => 2-Dehydro-3-deoxy-D-arabino-heptonate 7-phosphate + phosphate  (cytosol)
   Genes: unknown genes and CT43_RS14960

2. 3-dehydroquinate synthase, EC 4.2.3.4
   2-Dehydro-3-deoxy-D-arabino-heptonate 7-phosphate => 3-Dehydroquinate + phosphate  (cytosol)
   Genes: CT43_RS07615

3. 3-dehydroquinate dehydratase, irreversible, EC 4.2.1.10
   3-Dehydroquinate => 3-Dehydroshikimate + H2O  (cytosol)
   Genes: CT43_RS21240

4. shikimate dehydrogenase, EC 1.1.1.25
   3-Dehydroshikimate + H+ + NADPH <=> NADP+ + Shikimate  (cytosol)
   Genes: CT43_RS21915 or CT43_RS28075

5. shikimate kinase, EC 2.7.1.71
   ATP + Shikimate => ADP + H+ + Shikimate 5-phosphate  (cytosol)
   Genes: 541229.3.4381_1.peg

6. 3-phosphoshikimate 1-carboxyvinyltransferase, EC 2.5.1.19
   Phosphoenolpyruvate + Shikimate 5-phosphate <=> 5-O-(1-Carboxyvinyl)-3-phosphoshikimate + phosphate  (cytosol)
   Genes: 541229.3.3034_6.peg

7. chorismate synthase, EC 4.2.3.5
   5-O-(1-Carboxyvinyl)-3-phosphoshikimate => chorismate + phosphate  (cytosol)
   Genes: 541229.3.1489_9.peg or 541229.3.3037_9.peg

8. chorismate mutase, EC 5.4.99.5
   chorismate => Prephenate  (cytosol)
   Genes: 541229.3.3038_10.peg or 541229.3.4840_10.peg or 541229.3.4841_10.peg or 541229.3.4842_10.peg

9. L-arogenate:2-oxoglutarate aminotransferase, EC 2.6.1.57
   L-Arogenate + Oxaloacetate <=> L-aspartate + Prephenate  (cytosol)
   Genes: 541229.3.1491_17_20.peg or 541229.3.1491_17_20.peg or 541229.3.1518_16_21.peg or 541229.3.1518_16_21.peg or 541229.3.1997_21.peg or 541229.3.2589_21.peg or 541229.3.2619_21.peg or 541229.3.2744_21.peg or 541229.3.2817_21.peg or 541229.3.3036_17_20.peg or 541229.3.3036_17_20.peg or 541229.3.3124_21.peg or 541229.3.3815_21.peg or 541229.3.5056_21.peg or 541229.3.73_21.peg

10. prephenate dehydratase, EC 4.2.1.51
   H+ + Prephenate => CO2 + H2O + keto-phenylpyruvate  (cytosol)
   Genes: 541229.3.4582_13.peg

11. Phenylalanine Transaminase, EC 2.6.1.1, 2.6.1.42, 2.6.1.5, 2.6.1.57, 2.6.1.58, 2.6.1.9
   2-Oxoglutarate + L-phenylalanine <=> L-glutamate + keto-phenylpyruvate  (cytosol)
   Genes: 541229.3.1491_17_20.peg or 541229.3.1491_17_20.peg or 541229.3.1518_16_21.peg or 541229.3.1518_16_21.peg or 541229.3.1997_21.peg or 541229.3.2589_21.peg or 541229.3.2619_21.peg or 541229.3.2744_21.peg or 541229.3.2817_21.peg or 541229.3.3036_17_20.peg or 541229.3.3036_17_20.peg or 541229.3.3124_21.peg or 541229.3.3815_21.peg or 541229.3.5056_21.peg or 541229.3.73_21.peg

12. Phenylpyruvate:Oxygen Oxidoreductase (Hydroxylating, Decarboxylating), EC 1.13.11.27
   O2 + keto-phenylpyruvate => 2-Hydroxyphenylacetate + CO2  (cytosol)
   Genes: CT43_RS01200

Genes: 541229.3.3038_10.peg, 541229.3.4840_10.peg, 541229.3.4841_10.peg, 541229.3.4842_10.peg, 541229.3.1489_9.peg, 541229.3.3037_9.peg, CT43_RS14960, CT43_RS07615, CT43_RS21240, 541229.3.1491_17_20.peg, 541229.3.1518_16_21.peg, 541229.3.1997_21.peg, 541229.3.2589_21.peg, 541229.3.2619_21.peg, 541229.3.2744_21.peg, 541229.3.2817_21.peg, 541229.3.3036_17_20.peg, 541229.3.3124_21.peg, 541229.3.3815_21.peg, 541229.3.5056_21.peg, 541229.3.73_21.peg, 541229.3.4582_13.peg, CT43_RS01200, 541229.3.3034_6.peg, CT43_RS21915, CT43_RS28075, 541229.3.4381_1.peg

Subsystem: Phenylalanine metabolism